A KEGG organism pathway
Organism: Paraburkholderia sp. DD10 (Prokaryotes > Bacteria > Betaproteobacteria > Paraburkholderia)
Projected from a reference pathway through KEGG orthologs, so not all of it need apply to this organism.
Only part of this genome's gene assignments is listed here.

Reactions:
* 2-Dehydro-3-deoxy-D-arabino-heptonate 7-phosphate => 3-Dehydroquinate. 2-Dehydro-3-deoxy-D-arabino-heptonate 7-phosphate <=> 3-Dehydroquinate + Orthophosphate (R03083, EC 4.2.3.4). Catalysed by 3-dehydroquinate synthase: aroB (ACOCG7_29080).
* 3-Dehydroquinate <=> 3-Dehydroshikimate. 3-Dehydroquinate <=> 3-Dehydroshikimate + H2O (R03084, EC 4.2.1.10). Catalysed by 3-dehydroquinate dehydratase II: aroQ (ACOCG7_04235), aroQ (ACOCG7_28215).
* Chorismate => Anthranilate. Chorismate + Ammonia <=> Anthranilate + Pyruvate + H2O (R00985, EC 4.1.3.27). Catalysed by anthranilate synthase component I: trpE (ACOCG7_28605).
* Chorismate => Anthranilate. Chorismate + L-Glutamine <=> Anthranilate + Pyruvate + L-Glutamate (R00986, EC 4.1.3.27). Catalysed by anthranilate synthase component I: trpE.
* Chorismate <=> Prephenate (R01715, EC 5.4.99.5). Catalysed by chorismate mutase / prephenate dehydratase: pheA (ACOCG7_26200).
* Prephenate => Phenylpyruvate. Prephenate <=> Phenylpyruvate + H2O + CO2 (R01373, EC 4.2.1.51). Catalysed by chorismate mutase / prephenate dehydratase: pheA.
* Phenylpyruvate <=> L-Phenylalanine. L-Phenylalanine + 2-Oxoglutarate <=> Phenylpyruvate + L-Glutamate (R00694, EC 2.6.1.9). Catalysed by histidinol-phosphate aminotransferase: hisC (ACOCG7_26195), hisC (ACOCG7_28910), hisC (ACOCG7_32445).
* 3-(4-Hydroxyphenyl)pyruvate <=> L-Tyrosine. L-Tyrosine + 2-Oxoglutarate <=> 3-(4-Hydroxyphenyl)pyruvate + L-Glutamate (R00734, EC 2.6.1.9). Catalysed by histidinol-phosphate aminotransferase: hisC.
* L-Arogenate => L-Phenylalanine. L-Arogenate <=> L-Phenylalanine + H2O + CO2 (R00691, EC 4.2.1.51). Catalysed by chorismate mutase / prephenate dehydratase: pheA.

Name of this pathway: Phenylalanine, tyrosine and tryptophan biosynthesis - Paraburkholderia sp. DD10
KEGG pathway padd00400
Class: Metabolism > Amino acid metabolism
